iRno_heart (BonnieDougherty/Cardiotoxicity): genome-scale metabolic model of an organism or community that the file does not name
File iRno_heart.mat in the GitHub repository BonnieDougherty/Cardiotoxicity.

The model has 4213 reactions, 2899 metabolites and 1734 genes. Metabolites by compartment: cytosol 1185, mitochondrion 491, endoplasmic reticulum 338, compartment s 253, compartment p 215, Golgi apparatus 190, compartment l 178, nucleus 49.

Subsystems (reactions, genes):
- Transport: 1373, 318
- Fatty acid metabolism: 510, 84
- Beta oxidation of fatty acids: 291, 23
- Proteoglycan metabolism: 210, 92
- Exchange: 153, 0
- Glycerolipid metabolism: 127, 100
- Central carbon metabolism: 122, 143
- Cholesterol-ester metabolism: 116, 4
- Bile acid metabolism: 97, 49
- Sphingolipid metabolism: 93, 90
- Glycan metabolism: 83, 73
- Nucleotide metabolism: 80, 115
- Aromatic amino acid metabolism: 78, 80
- Vitamin B metabolism: 68, 79
- Purine metabolism: 65, 94
- Inositol phosphate metabolism: 61, 99
- Omega-6 fatty acid metabolism: 59, 42
- Cholesterol metabolism: 51, 30
- Eicosanoid metabolism: 49, 85
- Steroid metabolism: 46, 74
- Carbohydrate metabolism: 45, 50
- Biomass: 43, 17
- Arginine and proline metabolism: 42, 36
- Pyrimidine metabolism: 41, 58
- Omega-3 fatty acid metabolism: 36, 30
- Glycine serine and threonine metabolism: 33, 37
- Valine leucine and isoleucine metabolism: 29, 37
- Cysteine and methionine metabolism: 29, 36
- Protein metabolism: 24, 41
- Pentose phosphate pathway: 22, 28
- Alanine aspartate and glutamate metabolism: 18, 19
- Arachidonic acid metabolism: 18, 19
- Electron transport chain: 17, 34
- Glutathione metabolism: 16, 22
- Vitamin A metabolism: 13, 27
- Vitamin C metabolism: 11, 9
- beta-Alanine metabolism: 10, 16
- Porphyrin metabolism: 10, 16
- Miscellaneous: 8, 29
- Lysine metabolism: 8, 9
- Xenobiotics metabolism: 3, 2
- Vitamin D metabolism: 2, 1
- Reactions with no subsystem: 2, 26
- Serotonin and melatonin biosynthesis: 1, 3